Toluene degradation in Xanthomonas campestris pv. campestris (strain ATCC 33913 / NCPPB 528 / LMG 568)
Subsystem of Path2Models BMID000000141960, a genome-scale metabolic model of Xanthomonas campestris pv. campestris (strain ATCC 33913 / NCPPB 528 / LMG 568). It holds 18 reactions and 11 genes.
The model assigns no subsystems; reactions are grouped by the KEGG pathway of their KEGG reaction, so a group may be only a fragment of its pathway. Arrows are two-way because the pipeline did not curate directions.

1. dienelactone hydrolase (MNXR58015_i), EC 3.1.1.45
   H2O + 3-Chloro-2-methyldienelactone <-> H(+) + 3-chloro-2-methyl-maleylacetate  (intracellular)
   Genes: XCC0527 or XCC0528 or XCC2566
   KEGG R09220

2. dienelactone hydrolase (MNXR10797_i), EC 3.1.1.-, 3.1.1.45
   H2O + 2-chloro-5-methyl-dienelactone <-> H(+) + 2-chloro-5-methyl-maleylacetate  (intracellular)
   Genes: XCC0527 or XCC0528 or XCC2566
   KEGG R09222

3. 4-Hydroxybenzaldehyde:NADP+ oxidoreductase (MNXR10055_i), EC 1.2.1.-, 1.2.1.64, 1.2.1.7
   H2O + NADP(+) + 4-hydroxybenzaldehyde <-> 2 H(+) + 4-hydroxybenzoate + NADPH  (intracellular)
   Genes: XCC0354
   KEGG R01294

4. 4-hydroxybenzaldehyde:NAD+ oxidoreductase (MNXR5337_i), EC 1.17.1.4, 1.2.1.28, 1.2.1.64, 1.2.1.67
   H2O + 4-hydroxybenzaldehyde + NAD(+) <-> 2 H(+) + NADH(2-) + 4-hydroxybenzoate  (intracellular)
   Genes: XCC0354
   KEGG R01293

5. 3-hydroxybenzaldehyde:NAD+ oxidoreductase (MNXR17452_i), EC 1.2.1.28, 1.2.1.64
   H2O + 3-hydroxybenzaldehyde + NAD(+) <-> H(+) + H(+) + NADH(2-) + 3-hydroxybenzoate  (intracellular)
   Genes: XCC0354
   KEGG R07667

6. 3-hydroxybenzaldehyde:NADP+ oxidoreductase (MNXR17451_i), EC 1.2.1.7
   H2O + 3-hydroxybenzaldehyde + NADP(+) <-> 2 H(+) + NADPH + 3-hydroxybenzoate  (intracellular)
   Genes: XCC0354 or MetaCyc_GIXZ_354_MONOMER
   KEGG R07666

7. toluene,NADH:oxygen oxidoreductase (1,2-hydroxylating) (MNXR7592_i), EC 1.14.12.11
   H(+) + NADH(2-) + dioxygen + toluene <-> toluene-cis-1,2-dihydrodiol + NAD(+)  (intracellular)
   Genes: XCC2771
   KEGG R03559

8. Benzaldehyde:NAD+ oxidoreductase (MNXR988_i), EC 1.17.1.4, 1.2.1.21, 1.2.1.24, 1.2.1.28, 1.2.1.29, 1.2.1.3, 1.2.1.36, 1.2.1.39, 1.2.1.5, 1.2.1.64, 1.5.1.12
   H2O + benzaldehyde + NAD(+) <-> 2 H(+) + NADH(2-) + benzoate  (intracellular)
   Genes: XCC0354 or MetaCyc_GIXZ_354_MONOMER
   KEGG R01419, R01486

9. benzaldehyde:NADP+ oxidoreductase (MNXR6971_i), EC 1.2.1.28, 1.2.1.5, 1.2.1.7
   H2O + benzaldehyde + NADP(+) <-> 2 H(+) + benzoate + NADPH  (intracellular)
   Genes: XCC0354
   KEGG R01420

10. R09201 (MNXR18683_i), EC 1.14.12.-
   H(+) + NADH(2-) + dioxygen + 2,4-dichlorotoluene <-> 2,4-dichlorotoluene dihydrodiol + NAD(+)  (intracellular)
   KEGG R09201

11. R09213 (MNXR18695_i), EC 1.3.1.-
   H(+) + NADH(2-) + 4,6-dichloro-3-methylcatechol <-> 2,4-dichlorotoluene dihydrodiol + NAD(+)  (intracellular)
   KEGG R09213

12. Toluene,NADPH:oxogen oxidoreductase (3-hydroxylating) (MNXR15357_i), EC 1.14.13.-
   H2O + 3-phenylphenol + NADP(+) <-> H(+) + dioxygen + NADPH + toluene  (intracellular)
   Genes: XCC3021
   KEGG R03562

13. R09214 (MNXR18696_i), EC 1.13.11.-
   2 H(+) + 3,5-dichloro-2-methyl-muconate <-> dioxygen + 4,6-dichloro-3-methylcatechol  (intracellular)
   KEGG R09214

14. chloromuconate cycloisomerase (MNXR18702_i), EC 5.5.1.7
   Cl(-) + 2-chloro-5-methyl-dienelactone <-> 3,5-dichloro-2-methyl-muconate  (intracellular)
   Genes: MetaCyc_GIXZ_3805_MONOMER
   KEGG R09221

15. chloromuconate chloromuconate (MNXR18697_i), EC 5.5.1.7
   H(+) + 3,5-dichloro-2-methyl-muconate <-> 3,5-dichloro-2-methyl-muconolactone  (intracellular)
   Genes: MetaCyc_GIXZ_3805_MONOMER
   KEGG R09215

16. 4-Methylmuconolactone lyase (decyclizing) (MNXR59822_i), EC 5.5.1.1, 5.5.1.7
   H(+) + 3-methyl-cis,cis-muconate <-> 4-carboxylatomethyl-4-methylbut-2-en-1,4-olide(1-)  (intracellular)
   Genes: MetaCyc_GIXZ_3805_MONOMER
   KEGG R05300

17. R09226 (MNXR18706_i), EC 3.1.1.-, 3.1.1.24
   H2O + 4-methyl-3-oxoadipate-enol-lactone <-> H(+) + 4-methyl-3-oxoadipate  (intracellular)
   Genes: MetaCyc_GIXZ_1862_MONOMER
   KEGG R09226

18. R05599 (MNXR16220_i), EC 4.2.1.-
   H2O + (E)-2-benzylidenesuccinyl-CoA(5-) <-> 2-carboxymethyl-3-hydroxyphenylpropionyl-CoA  (intracellular)
   Genes: MetaCyc_GIXZ_1262_MONOMER or MetaCyc_GIXZ_1831_MONOMER
   KEGG R05599

Genes: XCC0354, XCC2771, MetaCyc_GIXZ_354_MONOMER, XCC0527, XCC0528, XCC2566, XCC3021, MetaCyc_GIXZ_3805_MONOMER, MetaCyc_GIXZ_1862_MONOMER, MetaCyc_GIXZ_1262_MONOMER, MetaCyc_GIXZ_1831_MONOMER